Fatty acid degradation in Bacteroides thetaiotaomicron (strain ATCC 29148 / DSM 2079 / NCTC 10582 / E50 / VPI-5482)
Subsystem of Path2Models BMID000000141726, a genome-scale metabolic model of Bacteroides thetaiotaomicron (strain ATCC 29148 / DSM 2079 / NCTC 10582 / E50 / VPI-5482). It holds 1 reaction and 4 genes.
The model assigns no subsystems; reactions are grouped by the KEGG pathway of their KEGG reaction, so a group may be only a fragment of its pathway. Arrows are two-way because the pipeline did not curate directions.

reaction | equation | compartment | EC | gene rule | PMID
Palmitate:CoA ligase (AMP-forming) | diphosphate(3-) + AMP + palmitoyl-CoA <=> palmitate + CoA + ATP | intracellular | 6.2.1.12, 6.2.1.3 | BT_0684 or BT_1226 or BT_2154 or BT_3550 | -

Genes: BT_0684, BT_1226, BT_2154, BT_3550